AGORA 1.03 Streptococcus salivarius JIM8777: Lysine metabolism
Organism: Streptococcus salivarius JIM8777
10 reactions and 5 genes.

1. Lysine biosynthesis AAA pathway 2/AcetylCoA to Lysine (ACCOALYS2)
   N2-Acetyl-L-aminoadipyl-delta-phosphate + NADPH → N2-Acetyl-L-aminoadipate semialdehyde + NADP+ + phosphate  (cytosol)
   Genes: g.26457.CDS.1684

2. N-acetyl-L,L-diaminopimelate deacetylase irreversible (DAPDAi)
   H2O + N6-Acetyl-LL-2,6-diaminoheptanedioate → LL-2,6-Diaminoheptanedioate + acetate  (cytosol)
   Genes: g.26457.CDS.1022

3. diaminopimelate epimerase (DAPE), EC 5.1.1.7
   LL-2,6-Diaminoheptanedioate ⇌ meso-2,6-Diaminoheptanedioate  (cytosol)

4. diaminopimelate decarboxylase (DAPDC), EC 4.1.1.20
   meso-2,6-Diaminoheptanedioate + H+ → CO2 + L-lysinium(1+)  (cytosol)
   Genes: g.26457.CDS.526

5. dihydrodipicolinate synthase (DHDPS)
   L-Aspartate 4-semialdehyde + pyruvate → 2,3-Dihydrodipicolinate + 2 H2O + H+  (cytosol)

6. dihydrodipicolinate reductase (NADPH) (DHDPRy), EC 1.3.1.26
   2,3-Dihydrodipicolinate + H+ + NADPH → NADP+ + 2,3,4,5-Tetrahydrodipicolinate  (cytosol)
   Genes: g.26457.CDS.328

7. L,L-diaminopimelate aminotransferase (irreversible) (26DAPLLATi)
   L-glutamate(1-) + H2O + H+ + 2,3,4,5-Tetrahydrodipicolinate → LL-2,6-Diaminoheptanedioate + 2-Oxoglutarate  (cytosol)

8. Acetyl-L,L-diaminopimelate aminotransferase (ACEDIPIT)
   2-Oxoglutarate + N6-Acetyl-LL-2,6-diaminoheptanedioate ⇌ N Acetyl L 2 amino 6 oxopimelate + L-glutamate(1-)  (cytosol)
   Genes: g.26457.CDS.123

9. 2,3,4,5-Tetrahydrodipicolinate conversion to L-2-Amino-6-oxopimelate (spontaneous) (L2A6OD2s)
   H2O + H+ + 2,3,4,5-Tetrahydrodipicolinate → L-2-Amino-6-oxopimelate  (cytosol)

10. L-2-Amino-6-oxopimelate conversion to 2,3,4,5-Tetrahydrodipicolinate (spontaneous) (L2A6ODs)
   L-2-Amino-6-oxopimelate → H2O + H+ + 2,3,4,5-Tetrahydrodipicolinate  (cytosol)
   Genes: unknown gene

Genes: g.26457.CDS.1684, g.26457.CDS.123, g.26457.CDS.1022, g.26457.CDS.526, g.26457.CDS.328